De Novo Triacylglycerol Biosynthesis TG(10:0/i-12:0/i-15:0) (SMP0101535, PW102575)

Organism: Mus musculus
Category: Metabolic

Summary:
A triglyceride (TG, triacylglycerol, TAG, or triacylglyceride) is an ester derived from glycerol and three fatty acids. Triglycerides are the main constituents of body fat in humans and other animals, as well as vegetable fat. They are also present in the blood to enable the bidirectional transference of adipose fat and blood glucose from the liver, and are a major component of human skin oils (Wikipedia). De novo biosynthesis of triglycerides is also known as the phosphatidic acid pathway, and it is mainly associated with the liver and adipose tissue. All membrane-localized enzymes are coloured dark green in the image. First, dihydroxyacetone phosphate (or glycerone phosphate) from glycolysis is used by the cytosolic enzyme glycerol-3-phosphate dehydrogenase [NAD(+)] to synthesize sn-glycerol 3-phosphate. Second, the mitochondrial outer membrane enzyme glycerol-3-phosphate acyltransferase esterifies an acyl-group to the sn-1 position of sn-glycerol 3-phosphate to form 1-acyl-sn-glycerol 3-phosphate (lysophosphatidic acid or LPA). The next three steps are localized to the endoplasmic reticulum membrane. The enzyme 1-acyl-sn-glycerol-3-phosphate acyltransferase converts LPA into phosphatidic acid (1,2-diacyl-sn-glycerol 3-phosphate) by esterifying an acyl-group to the sn-2 position of the glycerol backbone. Next, magnesium-dependent phosphatidate phosphatase catalyzes the conversion of phosphatidic acid into diacylglycerol. Last, the enzyme diacylglycerol O-acyltransferase synthesizes triacylglycerol from diacylglycerol and a fatty acyl-CoA.

Reactions and transport:
1. NADH + Dihydroxyacetone phosphate + Hydrogen Ion => NAD + Glycerol 3-phosphate; catalyst: Glycerol-3-phosphate dehydrogenase [NAD(+)], cytoplasmic (Gpd1)
2. Decanoyl-CoA + Glycerol 3-phosphate => Coenzyme A + LPA(10:0/0:0); catalyst: Glycerol-3-phosphate acyltransferase 1, mitochondrial (Gpam)
3. Transport: LPA(10:0/0:0) [Mitochondrial Outer Membrane] => LPA(10:0/0:0) [Endoplasmic Reticulum Membrane]
4. Isododecanoyl-CoA + LPA(10:0/0:0) => Coenzyme A + PA(10:0/i-12:0); catalyst: 1-acyl-sn-glycerol-3-phosphate acyltransferase beta (Agpat2)
5. Water + PA(10:0/i-12:0) => DG(10:0/i-12:0/0:0) + Phosphate; catalyst: Phosphatidate phosphatase LPIN1 (Lpin1)
6. DG(10:0/i-12:0/0:0) + Isopentadecanoyl-CoA => Coenzyme A + TG(10:0/i-12:0/i-15:0); catalyst: Diacylglycerol O-acyltransferase 1 (Dgat1)

Linked pathways:
Glycolysis via Dihydroxyacetone phosphate

Proteins:
Diacylglycerol O-acyltransferase 1 (Dgat1, Q9Z2A7); Glycerol-3-phosphate acyltransferase 1, mitochondrial (Gpam, Q61586); Phosphatidate phosphatase LPIN1 (Lpin1, Q91ZP3); 1-acyl-sn-glycerol-3-phosphate acyltransferase beta (Agpat2, Q8K3K7); Glycerol-3-phosphate dehydrogenase [NAD(+)], cytoplasmic (Gpd1, P13707)

Metabolites:
Coenzyme A; DG(10:0/i-12:0/0:0); Decanoyl-CoA; Dihydroxyacetone phosphate; Glycerol 3-phosphate; Hydrogen Ion; Isododecanoyl-CoA; Isopentadecanoyl-CoA; LPA(10:0/0:0); NAD; NADH; PA(10:0/i-12:0); Phosphate; TG(10:0/i-12:0/i-15:0); Water